choline biosynthesis III in Thalassiosira pseudonana
Subsystem of phaeogem Thalassiosira pseudonana, a genome-scale metabolic model of Thalassiosira pseudonana. It holds 3 reactions and 9 genes.

reaction | equation | compartment | EC | gene rule | PMID
CTP:choline-phosphate cytidylyltransferase | CTP + phosphocholine + H+ => CDP-choline + diphosphate | cytosol | - | THAPSDRAFT_35017 | -
CDPcholine:1,2-diacylglycerol cholinephosphotransferase | a 1,2-diacyl-sn-glycerol + CDP-choline <=> a phosphatidylcholine + CMP + H+ | cytosol | - | (THAPSDRAFT_19058) or (THAPSDRAFT_14364) or (THAPSDRAFT_6504) or (THAPS_6716) or (THAPSDRAFT_19058 and THAPSDRAFT_14364) | -
Phospholipase D | a phosphatidylcholine + H2O => a phosphatidate + choline + H+ | cytosol | - | (THAPS_38071) or (THAPSDRAFT_261844) or (THAPSDRAFT_24671) or (THAPSDRAFT_260875) | -

Genes: THAPSDRAFT_35017, THAPS_38071, THAPSDRAFT_261844, THAPSDRAFT_24671, THAPSDRAFT_260875, THAPSDRAFT_19058, THAPSDRAFT_14364, THAPSDRAFT_6504, THAPS_6716